One subsystem of filtered-Reactions.tbl (DriesClose/Validation-PaRMMoSaHN), a genome-scale metabolic model of an organism or community that the file does not name: 42 reactions and 5 genes.

- H2O + NADP + 2,5-Dioxopentanoate ⇌ 2 H+ + 2-Oxoglutarate + NADPH in the cytosol. 2,5-dioxopentanoate:NADP+ 5-oxidoreductase (EC 1.2.1.3, 1.1.1.70), encoded by KMAKEL_18435 or KMAKEL_18440. KEGG R00264; MetaNetX MNXR106443.
- NAD + Ethanol ⇌ H+ + NADH + Acetaldehyde in the cytosol. Ethanol:NAD+ oxidoreductase (EC 1.1.1.1), encoded by KMAKEL_11665. KEGG R00754; MetaNetX MNXR95725.
- H2O + NAD + Acetaldehyde → 2 H+ + NADH + Acetate in the cytosol. Acetaldehyde:NAD+ oxidoreductase (EC 1.2.1.3, 1.1.1.70), encoded by KMAKEL_18435 or KMAKEL_18440. KEGG R00710; MetaNetX MNXR95749.
- H2O + NADP + Acetaldehyde → 2 H+ + NADPH + Acetate in the cytosol. aldehyde dehydrogenase, putative / antiquitin, putative (EC 1.2.1.3, 1.1.1.70), encoded by KMAKEL_18435 or KMAKEL_18440.
- 2 H+ + NADH + beta-Alanine ⇌ H2O + NAD + 3-Aminopropanal in the cytosol. 3-aminopropanal:NAD+ oxidoreductase (EC 1.2.1.3, 1.1.1.70), encoded by KMAKEL_18435 or KMAKEL_18440. KEGG R00904; MetaNetX MNXR95748.
- NAD + Glycerol ⇌ H+ + NADH + D-Glyceraldehyde in the cytosol. Glycerol:NAD+ oxidoreductase (EC 1.1.1.1), encoded by KMAKEL_11665. KEGG R01036; MetaNetX MNXR95709.
- H2O + NAD + D-Glyceraldehyde → 2 H+ + NADH + Glycerate in the cytosol. D-Glyceraldehyde:NAD+ oxidoreductase (EC 1.2.1.3, 1.1.1.70), encoded by KMAKEL_18435 or KMAKEL_18440. KEGG R01752; MetaNetX MNXR100310.
- H2O + NADP + 4-Aminobutanal → 2 H+ + NADPH + GABA in the cytosol. 4-Aminobutyraldehyde:NAD+ oxidoreductase (EC 1.2.1.3, 1.1.1.70), encoded by KMAKEL_18435 or KMAKEL_18440. KEGG R01986; MetaNetX MNXR94991.
- NAD + Retinol ⇌ H+ + NADH + Retinal in the cytosol. Retinol:NAD+ oxidoreductase (EC 1.1.1.1), encoded by KMAKEL_11665. KEGG R02124; MetaNetX MNXR103439.
- H+ + NADH + Propanal ⇌ NAD + Optal in the cytosol. Propane-1,3-diol:NAD+ 1-oxidoreductase (EC 1.1.1.1), encoded by KMAKEL_07150 or KMAKEL_11665 or KMAKEL_13690 or KMAKEL_18435 or KMAKEL_18440. KEGG R02377; MetaNetX MNXR95727.
- H2O + NAD + 4-Aminobutanal → 2 H+ + NADH + GABA in the cytosol. 4-aminobutanal:NAD+ 1-oxidoreductase (EC 1.2.1.3, 1.1.1.70), encoded by KMAKEL_18435 or KMAKEL_18440. KEGG R02549; MetaNetX MNXR95191.
- NAD + 2-phenylethanol ⇌ H+ + NADH + alpha-Tolualdehyde in the cytosol. Phenylethylalcohol:NAD+ oxidoreductase (EC 1.1.1.1), encoded by KMAKEL_11665. KEGG R02611; MetaNetX MNXR95722.
- H2O + NAD + Indoleacetaldehyde ⇌ 2 H+ + NADH + Indoleacetate in the cytosol. Indole-3-acetaldehyde:NAD+ oxidoreductase (EC 1.2.1.3, 1.1.1.70), encoded by KMAKEL_18435 or KMAKEL_18440. KEGG R02678; MetaNetX MNXR95744.
- H2O + NAD + 2-Propyn-1-al ⇌ 2 H+ + NADH + Propynoate in the cytosol. 2-Propyn-1-al:NAD+ oxidoreductase (EC 1.2.1.3, 1.1.1.70), encoded by KMAKEL_18435 or KMAKEL_18440. KEGG R02940; MetaNetX MNXR107839.
- 2 H2O + NAD + Glucurone → 3 H+ + NADH + D-Glucarate in the cytosol. D-Glucuronolactone:NAD+ oxidoreductase (EC 1.2.1.3, 1.1.1.70), encoded by KMAKEL_18435 or KMAKEL_18440. KEGG R02957; MetaNetX MNXR95753.
- H2O + NAD + 4-Trimethylammoniobutanal ⇌ 2 H+ + NADH + gamma-butyrobetaine in the cytosol. 4-Trimethylammoniobutanal:NAD+ 1-oxidoreductase (EC 1.2.1.3, 1.1.1.70), encoded by KMAKEL_18435 or KMAKEL_18440. KEGG R03283; MetaNetX MNXR108074.
- H2O + NAD + Protocatechuatealdehyde ⇌ 2 H+ + NADH + Homoprotocatechuate in the cytosol. 3,4-Dihydroxyphenylacetaldehyde:NAD+ oxidoreductase (EC 1.2.1.3, 1.1.1.70), encoded by KMAKEL_18435 or KMAKEL_18440. KEGG R03300; MetaNetX MNXR94831.
- H2O + NAD + 3-Oxo-2-methylpropanoate ⇌ 2 H+ + NADH + Methylmalonate in the cytosol. (S)-Methylmalonate semialdehyde:NAD+ oxidoreductase (EC 1.2.1.3, 1.1.1.70), encoded by KMAKEL_18435 or KMAKEL_18440.
- H2O + NAD + Imidazole acetaldehyde ⇌ 2 H+ + NADH + 4-Imidazoleacetate in the cytosol. Imidazole acetaldehyde:NAD+ oxidoreductase (EC 1.2.1.3, 1.1.1.70), encoded by KMAKEL_18435 or KMAKEL_18440. KEGG R04065; MetaNetX MNXR95745.
- NAD + Tyrosol ⇌ H+ + NADH + 4-Hydroxyphenylacetaldehyde in the cytosol. 4-Hydroxyphenylethanol:NAD+ oxidoreductase (EC 1.1.1.1), encoded by KMAKEL_11665. KEGG R04304; MetaNetX MNXR108795.
- NAD + 5beta-Cholestane-3alpha,7alpha,26-triol ⇌ H+ + NADH + 3alpha,7alpha-Dihydroxy-5beta-cholestan-26-al in the cytosol. rxn03282 (EC 1.1.1.1), encoded by KMAKEL_11665. KEGG R04805; MetaNetX MNXR109129.
- H2O + NAD + 3alpha,7alpha-Dihydroxy-5beta-cholestan-26-al ⇌ 2 H+ + NADH + 3alpha,7alpha-Dihydroxy-5beta-cholestanate in the cytosol. 3alpha,7alpha-Dihydroxy-5beta-cholestan-26-al:NAD+ oxidoreductase (EC 1.2.1.3, 1.1.1.70), encoded by KMAKEL_18435 or KMAKEL_18440. KEGG R04506; MetaNetX MNXR108934.
- NAD + 3,4-Dihydroxyphenylethyleneglycol ⇌ H+ + NADH + 3,4-Dihydroxymandelaldehyde in the cytosol. 3,4-Dihydroxyphenylethyleneglycol:NAD+ oxidoreductase (EC 1.1.1.1), encoded by KMAKEL_11665. KEGG R04880; MetaNetX MNXR94833.
- H2O + NAD + 3,4-Dihydroxymandelaldehyde ⇌ 2 H+ + NADH + Dihydroxymandelic acid in the cytosol. 3,4-Dihydroxymandelaldehyde:NAD+ oxidoreductase (EC 1.2.1.3, 1.1.1.70), encoded by KMAKEL_18435 or KMAKEL_18440. KEGG R04882; MetaNetX MNXR109188.
- H2O + NAD + 3-Methoxy-4-hydroxyphenylglycolaldehyde ⇌ 2 H+ + NADH + Vanillylmandelic acid in the cytosol. 3-Methoxy-4-hydroxyphenylglycolaldehyde:NAD+ oxidoreductase (EC 1.2.1.3, 1.1.1.70), encoded by KMAKEL_18435 or KMAKEL_18440. KEGG R04891; MetaNetX MNXR109196.
- H2O + NAD + 5-Hydroxyindoleacetaldehyde ⇌ 2 H+ + NADH + 5-Hydroxyindoleacetate in the cytosol. 5-Hydroxyindoleacetaldehyde:NAD+ oxidoreductase (EC 1.2.1.3, 1.1.1.70), encoded by KMAKEL_18435 or KMAKEL_18440. KEGG R04903; MetaNetX MNXR109205.
- H2O + NAD + N4-Acetylaminobutanal ⇌ 2 H+ + NADH + 4-Acetamidobutanoate in the cytosol. N4-Acetylaminobutanal:NAD+ oxidoreductase (EC 1.2.1.3, 1.1.1.70), encoded by KMAKEL_18435 or KMAKEL_18440. KEGG R05050; MetaNetX MNXR101805.
- H2O + NAD + 2-Chloroethanal ⇌ 2 H+ + NADH + Chloroacetic acid in the cytosol. Chloroacetaldehyde:NAD+ oxidoreductase (EC 1.2.1.3, 1.1.1.70), encoded by KMAKEL_18435 or KMAKEL_18440. KEGG R05286; MetaNetX MNXR109457.
- NAD + Isoamyl alcohol ⇌ H+ + NADH + 3-Methylbutanal in the cytosol. 3-Methylbutanol:NAD(P) oxidoreductase (EC 1.1.1.1), encoded by KMAKEL_11665. MetaNetX MNXR95720.
- H2O + NAD + Perillaldehyde ⇌ 2 H+ + NADH + Perillic acid in the cytosol. Aldehyde:NAD+ oxidoreductase (EC 1.2.1.3, 1.1.1.70), encoded by KMAKEL_18435 or KMAKEL_18440. KEGG R06366; MetaNetX MNXR110183.
- NAD + 1-Naphthalenemethanol ⇌ H+ + NADH + 1-Naphthaldehyde in the cytosol. 1-hydroxymethylnaphthalene:NAD+ oxidoreductase (EC 1.1.1.1), encoded by KMAKEL_11665. KEGG R06917; MetaNetX MNXR110642.
- NAD + (2-Naphthyl)methanol ⇌ H+ + NADH + 2-Naphthaldehyde in the cytosol. (2-naphthyl)methanol:NAD+ oxidoreductase (EC 1.1.1.1), encoded by KMAKEL_11665. KEGG R06927; MetaNetX MNXR110652.
- H+ + NADH + Chloral hydrate → H2O + NAD + Trichloroethanol in the cytosol. Trichloroethanol:NAD+ oxidoreductase (EC 1.1.1.1), encoded by KMAKEL_11665. KEGG R07105; MetaNetX MNXR110813.
- H2O + NAD + octanal ⇌ 2 H+ + NADH + octanoate in the cytosol. 1-octanal dehydrogenase (NAD+) (EC 1.2.1.3, 1.1.1.70), encoded by KMAKEL_18435 or KMAKEL_18440. MetaNetX MNXR95760.
- H2O + NAD + 1-Octanal ⇌ 2 H+ + NADH + octanoate in the cytosol. fatty aldehyde dehydrogenase (EC 1.2.1.3, 1.1.1.70), encoded by KMAKEL_18435 or KMAKEL_18440.
- H+ + NADH + Aldophosphamide ⇌ NAD + Alcophosphamide in the cytosol. alcophosphamide:NAD+ oxidoreductase (EC 1.1.1.1), encoded by KMAKEL_11665. KEGG R08281; MetaNetX MNXR111836.
- NAD + 2-Phenyl-1,3-propanediol monocarbamate ⇌ H+ + NADH + 3-Carbamoyl-2-phenylpropionaldehyde in the cytosol. 2-phenyl-1,3-propanediol monocarbamate:NAD+ oxidoreductase (EC 1.1.1.1), encoded by KMAKEL_11665. KEGG R08306; MetaNetX MNXR111858.
- NAD + 4-Hydroxy-5-phenyltetrahydro-1,3-oxazin-2-one ⇌ H+ + NADH + 5-Phenyl-1,3-oxazinane-2,4-dione in the cytosol. 4-hydroxy-5-phenyltetrahydro-1,3-oxazin-2-one:NAD+ oxidoreductase (EC 1.1.1.1), encoded by KMAKEL_11665. KEGG R08310; MetaNetX MNXR111862.
- NAD + trans-3-Chloro-2-propene-1-ol ⇌ H+ + NADH + 3-Chloroallyl aldehyde in the cytosol. trans-3-Chloro-2-propene-1-ol:NAD+ oxidoreductase (EC 1.1.1.1), encoded by KMAKEL_11665. KEGG R05233; MetaNetX MNXR109409.
- NAD + cis-3-Chloro-2-propene-1-ol ⇌ H+ + NADH + cis-3-Chloroallyl aldehyde in the cytosol. cis-3-Chloro-2-propene-1-ol:NAD+ oxidoreductase (EC 1.1.1.1), encoded by KMAKEL_11665. KEGG R05234; MetaNetX MNXR109410.
- H2O + NAD + 3-Butyn-1-al ⇌ 2 H+ + NADH + 3-Butynoate in the cytosol. 3-Butyn-1-al:NAD+ oxidoreductase (EC 1.2.1.3, 1.1.1.70), encoded by KMAKEL_18435 or KMAKEL_18440.
- H2O + NAD + 2-Oxopropanal → Pyruvate + 2 H+ + NADH in the cytosol. ALDEHYDE DEHYDROGENASE (EC 1.2.1.3, 1.1.1.70), encoded by KMAKEL_18435 or KMAKEL_18440.

Genes: KMAKEL_18435, KMAKEL_18440, KMAKEL_11665, KMAKEL_07150, KMAKEL_13690

Subsystem: phytol degradation